# Streptomycin biosynthesis - Klebsiella oxytoca CAV1374
KEGG pathway koc00521
Organism: Klebsiella oxytoca CAV1374 (Prokaryotes > Bacteria > Enterobacteria > Klebsiella)
Projected from a reference pathway through KEGG orthologs, so not all of it need apply to this organism.
Class: Metabolism > Biosynthesis of other secondary metabolites

Streptomycin is an aminocyclitol-aminoglycoside antibiotic produced by Streptomyces griseus. Streptomycin consists of aminocyclitol (streptidine), 6-deoxyhexose (streptose), and N-methyl-L-glucosamine moieties, which are formed by independent biosynthetic pathways. All of the moieties are derived from D-glucose. The streptidine moiety is synthesized via myo-inositol, which is then oxidized at C-1 and transaminated to give scyllo-inosamine. After phosphorylation, the compound is transamidinated by arginine. The same procedure is repeated at the C-3 position. The streptose moiety is made from D-glucose via a dTDP-glucose pathway. The exact biosynthetic route for the N-methyl-L-glucosamine moiety is unknown, though the biosynthetic gene cluster have been proposed.

dTDP-L-Rha biosynthesis, Glc-1P => dTDP-L-Rha (module M00793, complete in this genome)
Step 1: D-Glucose 1-phosphate => dTDP-glucose. dTTP + D-Glucose 1-phosphate <=> Diphosphate + dTDP-glucose (R02328, EC 2.7.7.24). Catalysed by glucose-1-phosphate thymidylyltransferase: AB185_16830, AB185_06200.
Step 2: dTDP-glucose => dTDP-4-oxo-6-deoxy-D-glucose. dTDP-glucose <=> dTDP-4-oxo-6-deoxy-D-glucose + H2O (R06513, EC 4.2.1.46). Catalysed by dTDP-glucose 4,6-dehydratase: AB185_16825, AB185_06205.
Step 3: dTDP-4-oxo-6-deoxy-D-glucose <=> dTDP-4-dehydro-beta-L-rhamnose (R06514, EC 5.1.3.13). Catalysed by dTDP-4-dehydrorhamnose 3,5-epimerase: AB185_16840.
Step 4: dTDP-4-dehydro-beta-L-rhamnose => dTDP-L-rhamnose. dTDP-L-rhamnose + NADP+ <=> dTDP-4-dehydro-beta-L-rhamnose + NADPH + H+ (R02777, EC 1.1.1.133). Catalysed by dTDP-4-dehydrorhamnose reductase: AB185_16835.

Further reactions
* D-Glucose 1-phosphate <=> D-Glucose 6-phosphate (R08639, EC 5.4.2.2). Catalysed by phosphoglucomutase: AB185_03430, AB185_27715.
* 1D-myo-Inositol 3-phosphate => myo-Inositol. 1D-myo-Inositol 3-phosphate + H2O <=> myo-Inositol + Orthophosphate (R01187, EC 3.1.3.25). Catalysed by myo-inositol-1(or 4)-monophosphatase: AB185_14590, AB185_28140.
* myo-Inositol => 2,4,6/3,5-Pentahydroxycyclohexanone. myo-Inositol + NAD+ <=> 2,4,6/3,5-Pentahydroxycyclohexanone + NADH + H+ (R01183, EC 1.1.1.18). Catalysed by myo-inositol 2-dehydrogenase / D-chiro-inositol 1-dehydrogenase: AB185_28790, AB185_33185.
* D-Glucose => D-Glucose 6-phosphate. ATP + D-Glucose <=> ADP + D-Glucose 6-phosphate (R00299, EC 2.7.1.2). Catalysed by glucokinase: glk (AB185_15385).

Modules complete in this genome
* dTDP-L-Rha biosynthesis, Glc-1P => dTDP-L-Rha (M00793)
